One subsystem of SRR9220375.asm1 (Gibbons-Lab/2021_microbiome_course_data), a genome-scale metabolic model of an organism or community that the file does not name: 3 reactions and 4 genes.
The model file names no subsystems; reactions are grouped by the subsystem or pathway that their identifiers have in BiGG, VMH, KEGG or MetaCyc, so a group may be only a fragment of its pathway.

1. Hydroxylamine reductase, EC 1.7.1.10, 1.7.99.1
   2 H+ + Hydroxylamine + NADH ⇌ H2O + NAD+ + Ammonium  (cytosol)
   Genes: k141_1592_70 or k141_1643_3

2. NAR_syn_2
   Reduced ferredoxin + 2 H+ + Nitrate → Oxidized ferredoxin + H2O + Nitrite  (cytosol)
   Genes: k141_1206_49

3. NTRARz
   Nitrate + Reduced thioredoxin → H2O + Nitrite + Oxidized thioredoxin  (cytosol)
   Genes: k141_848_3

Genes: k141_1592_70, k141_1643_3, k141_1206_49, k141_848_3

Subsystem: Nitrite metabolism